Lysine biosynthesis in an organism or community that the file does not name
Subsystem of SRR9222279.asm1 (Gibbons-Lab/2021_microbiome_course_data), a genome-scale metabolic model of an organism or community that the file does not name. It holds 7 reactions and 6 genes.
The model file names no subsystems; reactions are grouped by the subsystem or pathway that their identifiers have in BiGG, VMH, KEGG or MetaCyc, so a group may be only a fragment of its pathway.

- 2,3-Dihydrodipicolinate + H+ + Nicotinamide adenine dinucleotide - reduced -> Nicotinamide adenine dinucleotide + 2,3,4,5-Tetrahydrodipicolinate in the cytosol. Dihydrodipicolinate reductase (NADH) reversible (EC 1.3.1.26), encoded by k141_29_40. MetaNetX MNXR134417.
- Acetyl-CoA + H2O + 2,3,4,5-Tetrahydrodipicolinate <-> Coenzyme A + N-Acetyl-L-2-amino-6-oxopimelate in the cytosol. L-2,3,4,5-tetrahydrodipicolinate N2-acetyltransferase (EC 2.3.1.-, 2.3.1.89), encoded by k141_38_34. Rhea 13085, 13086; KEGG R04364; MetaNetX MNXR95864.
- L-Glutamate + N-Acetyl-L-2-amino-6-oxopimelate <-> 2-Oxoglutarate + N6-Acetyl-LL-2,6-diaminoheptanedioate in the cytosol. E N-acetyl-L,L-diaminopimelate aminotransferase (EC 2.6.1.-), encoded by k141_29_93. Rhea 25315, 25316; KEGG R04467; MetaNetX MNXR95434.
- Acetyl-CoA + 2-Oxoglutarate + H2O + 2 H+ <-> Coenzyme A + 2 Hydroxybutane 1 2 4 tricarboxylate C7H7O7 in the cytosol. AACT, encoded by k141_33_8.
- 2 Hydroxybutane 1 2 4 tricarboxylate C7H7O7 <-> Homoisocitrate C7H7O7 in the cytosol. HCITI, no gene assigned.
- Homoisocitrate C7H7O7 + Nicotinamide adenine dinucleotide <-> 2 Oxoadipate + CO2 + 3 H+ + Nicotinamide adenine dinucleotide - reduced in the cytosol. HICITD, encoded by k141_33_8.
- H2O + N6-Acetyl-LL-2,6-diaminoheptanedioate <-> LL-2,6-Diaminoheptanedioate + Acetate in the cytosol. N-acetyl-L,L-diaminopimelate deacetylase (EC 3.5.1.47), encoded by k141_29_176 or k141_38_33. Rhea 20405, 20406; KEGG R02733; MetaNetX MNXR97140.